Brachypodium_distachyon_SEED_model (dengxiao01/model_contorl): Ubiquinone and other terpenoid-quinone biosynthesis
Organism: Brachypodium distachyon
21 reactions and 18 genes.
The model file names no subsystems; reactions are grouped by the subsystem or pathway that their identifiers have in BiGG, VMH, KEGG or MetaCyc, so a group may be only a fragment of its pathway.

1. L-Tyrosine:2-oxoglutarate aminotransferase (rxn00527_c0), EC 2.6.1.1, 2.6.1.5, 2.6.1.57
   2-Oxoglutarate + L-Tyrosine ⇌ L-Glutamate + p-hydroxyphenylpyruvate  (cytosol_0)
   Genes: Bradi2g50500.1 or Bradi1g38280.1 or Bradi3g09050.3 or Bradi2g56330.1 or Bradi3g54200.1 or Bradi2g24300.2

2. 4 Hydroxyphenylpyruvate oxygen oxidoreductase hydroxylating decarboxylating (rxn01827_c0), EC 1.13.11.27
   O2 + p-hydroxyphenylpyruvate → CO2 + Homogentisate  (cytosol_0)
   Genes: Bradi3g05060.1

3. L-Tyrosine:2-oxoglutarate aminotransferase (rxn00527_d0), EC 2.6.1.1, 2.6.1.5, 2.6.1.57
   2-Oxoglutarate + L-Tyrosine ⇌ L-Glutamate + p-hydroxyphenylpyruvate  (stroma_0)
   Genes: (Bradi2g50500.1 or Bradi1g38280.1 or Bradi3g09050.3 or Bradi2g56330.1 or Bradi3g54200.1 or Bradi2g24300.2) or Bradi3g52980.1

4. 4 Hydroxyphenylpyruvate oxygen oxidoreductase hydroxylating decarboxylating d0 (rxn01827_d0), EC 1.13.11.27
   O2 + p-hydroxyphenylpyruvate → CO2 + Homogentisate  (stroma_0)
   Genes: Bradi3g05060.1

5. all-trans-nonaprenyl-diphosphate:homogentisate nonaprenyltransferase(decarboxylating) (rxn14085_d0), EC 2.5.1.-, 2.5.1.117
   Homogentisate + Solanesyl diphosphate → CO2 + PPi + 2-Methyl-6-solanyl-1,4-benzoquinol  (stroma_0)
   Genes: unknown gene

6. L-Tyrosine:2-oxoglutarate aminotransferase (rxn00527_m0), EC 2.6.1.1, 2.6.1.5, 2.6.1.57
   2-Oxoglutarate + L-Tyrosine ⇌ L-Glutamate + p-hydroxyphenylpyruvate  (mitochondria_0)
   Genes: Bradi2g50500.1 or Bradi1g38280.1 or Bradi3g09050.3 or Bradi2g56330.1 or Bradi3g54200.1 or Bradi2g24300.2

7. L-Tyrosine:2-oxoglutarate aminotransferase (rxn00527_x0), EC 2.6.1.1, 2.6.1.5, 2.6.1.57
   2-Oxoglutarate + L-Tyrosine ⇌ L-Glutamate + p-hydroxyphenylpyruvate  (peroxisome_0)
   Genes: Bradi2g50500.1 or Bradi1g38280.1 or Bradi3g09050.3 or Bradi2g56330.1 or Bradi3g54200.1 or Bradi2g24300.2

8. Chorismate hydroxymutase (rxn01258_d0), EC 5.4.4.2, 5.4.99.6
   Chorismate ⇌ Isochorismate  (stroma_0)
   Genes: unknown gene

9. 2 succinyl 5 enolpyruvyl 6 hydroxy 3 cyclohexene 1 carboxylate synthase d0 (rxn11702_d0), EC 2.2.1.9
   2-Oxoglutarate + H+ + Isochorismate → CO2 + 2-Succinyl-5-enolpyruvyl-6-hydroxy-3-cyclohexene-1-carboxylate  (stroma_0)
   Genes: unknown gene

10. 2-succinyl-6-hydroxy-2,4-cyclohexadiene-1-carboxylate synthase (rxn11703_d0), EC 4.2.99.20
   2-Succinyl-5-enolpyruvyl-6-hydroxy-3-cyclohexene-1-carboxylate → Pyruvate + SHCHC  (stroma_0)
   Genes: unknown gene

11. 1R 6R 6 hydroxy 2 succinylcyclohexa 2 4 diene 1 carboxylate hydrolyase 2 succinylbenzoate forming d0 (rxn02832_d0), EC 4.2.1.113
   SHCHC → H2O + Succinylbenzoate  (stroma_0)
   Genes: unknown gene

12. trans-cinnamate,NADPH:oxygen oxidoreductase (4-hydroxylating) (rxn01611_c0), EC 1.14.13.11
   NADPH + O2 + H+ + (E)-Cinnamate → H2O + NADP + 4-Coumarate  (cytosol_0)
   Genes: Bradi2g53470.1 or Bradi3g43160.1 or Bradi2g31510.1

13. 4-Coumarate:CoA ligase (AMP-forming) (rxn01182_c0), EC 6.2.1.12
   ATP + CoA + 4-Coumarate → PPi + AMP + H+ + 4-Coumaroyl-CoA  (cytosol_0)
   Genes: Bradi3g37300.1 or Bradi3g18960.1 or Bradi3g52350.1 or Bradi1g31320.1 or Bradi3g05750.1

14. R08767 (rxn15780_c0)
   H2O + NAD + CoA + 4-Coumaroyl-CoA ⇌ NADH + Acetyl-CoA + 4-Hydroxybenzoyl-CoA  (cytosol_0)
   Genes: unknown gene

15. 4-Hydroxybenzoyl-CoA hydrolase (rxn00965_c0), EC 3.1.2.23
   H2O + 4-Hydroxybenzoyl-CoA → CoA + 2 H+ + 4-Hydroxybenzoate  (cytosol_0)
   Genes: unknown gene

16. trans-cinnamate,NADPH:oxygen oxidoreductase (4-hydroxylating) (rxn01611_r0), EC 1.14.13.11
   NADPH + O2 + H+ + (E)-Cinnamate → H2O + NADP + 4-Coumarate  (endoplasmic_Reticulum_0)
   Genes: Bradi2g53470.1 or Bradi3g43160.1 or Bradi2g31510.1

17. 4 2 carboxyphenyl 4 oxobutanoyl CoA dehydratase cyclizing d0 (rxn05024_d0), EC 4.1.3.36
   H+ + Succinylbenzoyl-CoA → H2O + 1,4-Dihydroxy-2-naphthoyl-CoA  (stroma_0)
   Genes: Bradi2g45757.1

18. 1 4 dihydroxy 2 naphthoyl CoA hydrolase d0 (rxn05023_d0), EC 3.1.2.28
   H2O + 1,4-Dihydroxy-2-naphthoyl-CoA → CoA + H+ + 1-4-Dihydroxy-2-naphthoate  (stroma_0)
   Genes: Bradi1g12080.1

19. 4 2 carboxyphenyl 4 oxobutanoyl CoA dehydratase cyclizing x0 (rxn05024_x0), EC 4.1.3.36
   H+ + Succinylbenzoyl-CoA → H2O + 1,4-Dihydroxy-2-naphthoyl-CoA  (peroxisome_0)
   Genes: Bradi2g45757.1

20. 1 4 dihydroxy 2 naphthoyl CoA hydrolase x0 (rxn05023_x0), EC 3.1.2.28
   H2O + 1,4-Dihydroxy-2-naphthoyl-CoA → CoA + H+ + 1-4-Dihydroxy-2-naphthoate  (peroxisome_0)
   Genes: Bradi1g12080.1

21. solanesyl-diphosphate:4-hydroxybenzoate nonaprenyltransferase (rxn05034_m0), EC 2.5.1.39
   4-Hydroxybenzoate + Solanesyl diphosphate → PPi + H+ + Nonaprenyl-4-hydroxybenzoate  (mitochondria_0)
   Genes: unknown gene

Genes: Bradi2g50500.1, Bradi1g38280.1, Bradi3g09050.3, Bradi2g56330.1, Bradi3g54200.1, Bradi2g24300.2, Bradi3g52980.1, Bradi3g37300.1, Bradi3g18960.1, Bradi3g52350.1, Bradi1g31320.1, Bradi3g05750.1, Bradi2g53470.1, Bradi3g43160.1, Bradi2g31510.1, Bradi3g05060.1, Bradi1g12080.1, Bradi2g45757.1